Sulfur metabolism in Helicobacter pylori Hp A 14
Subsystem of AGORA2 Helicobacter pylori Hp A 14, a genome-scale metabolic model of Helicobacter pylori Hp A 14, version 2.01. It holds 5 reactions and 7 genes.
Reactions are grouped by the subsystem they have in other AGORA2 strains.

1. S-Alkyl-L-cysteine S-oxide alkyl-sulfenate-lyase
   S-Alkyl-L-cysteine S-oxide <-> 2-aminoacrylic acid + Alkyl sulfenate  (cytoplasm)
   Genes: WP_000551110.1

2. thiol-containing-reductant:hydroperoxide oxidoreductase
   2 Aryl thiol + Hydroperoxide <-> H2O + alcohol + Oxidized thiol-containing reductant (R-S-S-R)  (cytoplasm)
   Genes: WP_000412983.1

3. 2-mercaptoethanesulfonate,acetoacetate:NADP+ oxidoreductase
   Acetoacetate + Coenzyme M + NADP+ <-> CO2 + NADPH + 2-(2-Oxopropylthio)ethanesulfonate  (cytoplasm)
   Genes: WP_000564432.1

4. Thioredoxin reductase (EC 1.8.1.9)
   H+ + NADPH + Oxidized thioredoxin <-> NADP+ + Reduced thioredoxin  (cytoplasm)
   Genes: AYS46_RS02390
   MetaNetX MNXR84310

5. Thiosulfate thiol sulfurtransferase
   2 Reduced glutathione + thiosulfate(2-) <-> Oxidized glutathione + Hydrogen sulfide + Sulfite  (cytoplasm)
   Genes: AYS46_RS00915 or AYS46_RS03360 or WP_001147659.1
   MetaNetX MNXR84885